Fatty acid degradation in Bacillus thuringiensis MC28
Subsystem of Path2Models BMID000000142330, a genome-scale metabolic model of Bacillus thuringiensis MC28. It holds 19 reactions and 11 genes.
The model assigns no subsystems; reactions are grouped by the KEGG pathway of their KEGG reaction, so a group may be only a fragment of its pathway. Arrows are two-way because the pipeline did not curate directions.

1. (S)-3-Hydroxybutanoyl-CoA:NAD+ oxidoreductase (MNXR2899_i), EC 1.1.1.157, 1.1.1.211, 1.1.1.35
   H(+) + NADH(2-) + acetoacetyl-CoA(4-) <=> (S)-3-hydroxybutanoyl-CoA(4-) + NAD(+)  (intracellular)
   Genes: MC28_4274 or MC28_4579

2. (S)-3-Hydroxybutanoyl-CoA hydro-lyase (MNXR1863_i), EC 4.2.1.-, 4.2.1.116, 4.2.1.17, 4.2.1.55
   H2O + crotonoyl-CoA(4-) <=> (S)-3-hydroxybutanoyl-CoA(4-)  (intracellular)
   Genes: MC28_3802

3. (S)-hydroxyhexanoyl-CoA:NAD+ oxidoreductase (MNXR2901_i), EC 1.1.1.211, 1.1.1.35
   H(+) + NADH(2-) + 3-oxohexanoyl-CoA <=> (S)-3-hydroxyhexanoyl-CoA + NAD(+)  (intracellular)
   Genes: MC28_4274

4. (S)-Hydroxyhexanoyl-CoA hydro-lyase (MNXR1866_i), EC 4.2.1.-, 4.2.1.17, 4.2.1.74
   H2O + trans-hex-2-enoyl-CoA <=> (S)-3-hydroxyhexanoyl-CoA  (intracellular)
   Genes: MC28_3802

5. (S)-hydroxyoctanoyl-CoA:NAD+ oxidoreductase (MNXR2902_i), EC 1.1.1.211, 1.1.1.35
   H(+) + NADH(2-) + 3-oxooctanoyl-CoA <=> (S)-3-hydroxyoctanoyl-CoA + NAD(+)  (intracellular)
   Genes: MC28_4274

6. (S)-Hydroxyoctanoyl-CoA hydro-lyase (MNXR1867_i), EC 4.2.1.17, 4.2.1.74
   H2O + trans-oct-2-enoyl-CoA <=> (S)-3-hydroxyoctanoyl-CoA  (intracellular)
   Genes: MC28_3802

7. (S)-hydroxydecanoyl-CoA:NAD+ oxidoreductase (MNXR2903_i), EC 1.1.1.211, 1.1.1.35
   H(+) + NADH(2-) + 3-oxodecanoyl-CoA <=> (S)-3-hydroxydecanoyl-CoA + NAD(+)  (intracellular)
   Genes: MC28_4274

8. (S)-Hydroxydecanoyl-CoA hydro-lyase (MNXR1868_i), EC 4.2.1.17, 4.2.1.74
   H2O + trans-dec-2-enoyl-CoA <=> (S)-3-hydroxydecanoyl-CoA  (intracellular)
   Genes: MC28_3802

9. (S)-3-hydroxydodecanoyl-CoA:NAD+ oxidoreductase (MNXR2904_i), EC 1.1.1.211, 1.1.1.35
   H(+) + NADH(2-) + 3-oxolauroyl-CoA <=> (S)-3-hydroxylauroyl-CoA + NAD(+)  (intracellular)
   Genes: MC28_4274

10. (S)-3-Hydroxydodecanoyl-CoA hydro-lyase (MNXR1869_i), EC 4.2.1.17, 4.2.1.74
   H2O + trans-dodec-2-enoyl-CoA(4-) <=> (S)-3-hydroxylauroyl-CoA  (intracellular)
   Genes: MC28_3802

11. primary_alcohol:NAD+ oxidoreductase (MNXR5765_i), EC 1.1.1.1, 1.1.1.71
   H(+) + NADH(2-) + aldehyde <=> NAD(+) + a primary alcohol  (intracellular)
   Genes: MC28_1439 or MC28_3662

12. (S)-3-Hydroxytetradecanoyl-CoA:NAD+ oxidoreductase (MNXR2905_i), EC 1.1.1.211, 1.1.1.35
   H(+) + NADH(2-) + 3-oxotetradecanoyl-CoA <=> (S)-3-hydroxytetradecanoyl-CoA + NAD(+)  (intracellular)
   Genes: MC28_4274

13. (S)-3-Hydroxytetradecanoyl-CoA hydro-lyase (MNXR1870_i), EC 4.2.1.17, 4.2.1.74
   H2O + trans-tetradec-2-enoyl-CoA <=> (S)-3-hydroxytetradecanoyl-CoA  (intracellular)
   Genes: MC28_3802

14. (S)-3-Hydroxyhexadecanoyl-CoA:NAD+ oxidoreductase (MNXR2906_i), EC 1.1.1.211, 1.1.1.35
   H(+) + NADH(2-) + 3-oxopalmitoyl-CoA(4-) <=> NAD(+) + (S)-3-hydroxypalmitoyl-CoA  (intracellular)
   Genes: MC28_4274

15. (S)-3-Hydroxyhexadecanoyl-CoA hydro-lyase (MNXR1871_i), EC 4.2.1.17, 4.2.1.74
   H2O + (E)-hexadec-2-enoyl-CoA <=> (S)-3-hydroxypalmitoyl-CoA  (intracellular)
   Genes: MC28_3802

16. butanoyl-CoA:acetyl-CoA C-butanoyltransferase (MNXR343_i), EC 2.3.1.155, 2.3.1.16, 2.3.1.9
   CoA + 3-oxohexanoyl-CoA <=> acetyl-CoA(4-) + butanoyl-CoA  (intracellular)
   Genes: MC28_2773 or MC28_3314 or MC28_4580

17. Acetyl-CoA:acetyl-CoA C-acetyltransferase (MNXR341_i), EC 2.3.1.16, 2.3.1.9
   CoA + acetoacetyl-CoA(4-) <=> 2 acetyl-CoA(4-)  (intracellular)
   Genes: MC28_2773 or MC28_3314 or MC28_4580

18. Fatty acid,reduced-flaboprotein:oxygen oxidoreductase (RH-hydroxylating or -epoxidizing) (MNXR59605_i), EC 1.14.14.1
   2-hydroxy fatty acid + H2O + an oxidized flavoprotein <=> a reduced flavoprotein + dioxygen + fatty acid anion  (intracellular)
   Genes: MC28_2359

19. Palmitate:CoA ligase (AMP-forming) (MNXR2003_i), EC 6.2.1.12, 6.2.1.3
   diphosphate(3-) + AMP + palmitoyl-CoA <=> palmitate + CoA + ATP  (intracellular)
   Genes: MC28_0326 or MC28_3804

Genes: MC28_4274, MC28_4579, MC28_3802, MC28_2773, MC28_3314, MC28_4580, MC28_1439, MC28_3662, MC28_2359, MC28_0326, MC28_3804